A KEGG organism pathway
Organism: Bradyrhizobium sp. ORS 285 (Prokaryotes > Bacteria > Alphaproteobacteria > Bradyrhizobium)
Projected from a reference pathway through KEGG orthologs, so not all of it need apply to this organism.

[Reactions]
1-Hydroxymethylnaphthalene => 1-Naphthaldehyde. 1-Hydroxymethylnaphthalene + NAD+ <=> 1-Naphthaldehyde + NADH + H+ (R06917, EC 1.1.1.1). Catalysed by S-(hydroxymethyl)glutathione dehydrogenase / alcohol dehydrogenase: BRAD285_2060, adhC (BRAD285_1747), adh (BRAD285_0416); alcohol dehydrogenase, propanol-preferring: adh (BRAD285_4892), adhA (BRAD285_2601), BRAD285_1925, BRAD285_4024.
(2-Naphthyl)methanol => 2-Naphthaldehyde. (2-Naphthyl)methanol + NAD+ <=> 2-Naphthaldehyde + NADH + H+ (R06927, EC 1.1.1.1). Catalysed by S-(hydroxymethyl)glutathione dehydrogenase / alcohol dehydrogenase: BRAD285_2060, adhC, adh; alcohol dehydrogenase, propanol-preferring: adh, adhA, BRAD285_1925, BRAD285_4024.

This pathway is Naphthalene degradation - Bradyrhizobium sp. ORS 285.
KEGG pathway bro00626
Class: Metabolism > Xenobiotics biodegradation and metabolism
